1017.4 (emmamglass/PATHGENN): Carotenoid biosynthesis
Organism: Capnocytophaga gingivalis
5 reactions and 1 gene.
The model file names no subsystems; reactions are grouped by the subsystem or pathway that their identifiers have in BiGG, VMH, KEGG or MetaCyc, so a group may be only a fragment of its pathway.
Gene identifiers with a prefix, such as suam:BOO69_19420, appear to be sequence matches in KEGG and can belong to other species.

- 3,4-Dehydrorhodopin + S-Adenosyl-L-methionine <=> Anhydrorhodovibrin + S-Adenosyl-homocysteine + H+ in the cytosol. S-Adenosyl-L-Methionine:Demethylspheroidene O-Methyltransferase (EC 2.1.1.-, 2.1.1.210), encoded by suam:BOO69_19420.
- Hydroxyspirilloxanthin + S-Adenosyl-L-methionine <=> Spirilloxanthin + S-Adenosyl-homocysteine + H+ in the cytosol. S-Adenosyl-L-Methionine:Demethylspheroidene O-Methyltransferase (EC 2.1.1.-, 2.1.1.210), encoded by suam:BOO69_19420.
- Rhodopin + S-Adenosyl-L-methionine <=> 3,4-Dihydroanhydrorhodovibrin + S-Adenosyl-homocysteine + H+ in the cytosol. S-Adenosyl-L-Methionine:Demethylspheroidene O-Methyltransferase (EC 2.1.1.210), encoded by suam:BOO69_19420.
- 3',4'-Dihydrorhodovibrin + S-Adenosyl-L-methionine <=> 3,4,3',4'-Tetrahydrospirilloxanthin + S-Adenosyl-homocysteine + H+ in the cytosol. S-Adenosyl-L-Methionine:Demethylspheroidene O-Methyltransferase (EC 2.1.1.210), encoded by suam:BOO69_19420.
- Demethylspheroidene + S-Adenosyl-L-methionine <=> Spheroidene + S-Adenosyl-homocysteine + H+ in the cytosol. S-Adenosyl-L-Methionine:Demethylspheroidene O-Methyltransferase (EC 2.1.1.210), encoded by suam:BOO69_19420.